Organism: Rattus norvegicus
Category: Metabolic

Reactions:
1. NADH + Dihydroxyacetone phosphate + Hydrogen Ion => NAD + Glycerol 3-phosphate; enzyme: Glycerol-3-phosphate dehydrogenase [NAD(+)], cytoplasmic (Gpd1l)
2. Nonadecanoyl-CoA + Glycerol 3-phosphate => Coenzyme A + LPA(19:0/0:0); enzyme: Glycerol-3-phosphate acyltransferase 2, mitochondrial (Gpat2)
3. Transport: LPA(19:0/0:0) [Mitochondrial Outer Membrane] => LPA(19:0/0:0) [Endoplasmic Reticulum Membrane]
4. Isodocosanoyl-CoA + LPA(19:0/0:0) => Coenzyme A + PA(19:0/i-22:0); enzyme: 1-acylglycerol-3-phosphate O-acyltransferase 1
5. PA(19:0/i-22:0) + Water => DG(19:0/i-22:0/0:0) + Phosphate; enzyme: Lipin 2
6. Palmityl-CoA + DG(19:0/i-22:0/0:0) => Coenzyme A + TG(19:0/i-22:0/16:0); enzyme: Diacylglycerol O-acyltransferase (Dgat1)

Linked pathways:
Glycolysis via Dihydroxyacetone phosphate

Proteins:
Glycerol-3-phosphate dehydrogenase [NAD(+)] (Gpd1l, D3ZAP9); Glycerol-3-phosphate acyltransferase 2, mitochondrial (Gpat2, D3ZI76); 1-acylglycerol-3-phosphate O-acyltransferase 1; Lipin 2; Diacylglycerol O-acyltransferase 1 (Dgat1, Q9ERM3)

Metabolites:
Coenzyme A; DG(19:0/i-22:0/0:0); Dihydroxyacetone phosphate; Glycerol 3-phosphate; Hydrogen Ion; Isodocosanoyl-CoA; LPA(19:0/0:0); NAD; NADH; Nonadecanoyl-CoA; PA(19:0/i-22:0); Palmityl-CoA; Phosphate; TG(19:0/i-22:0/16:0); Water

Description:
A triglyceride (TG, triacylglycerol, TAG, or triacylglyceride) is an ester derived from glycerol and three fatty acids. Triglycerides are the main constituents of body fat in humans and other animals, as well as vegetable fat. They are also present in the blood to enable the bidirectional transference of adipose fat and blood glucose from the liver, and are a major component of human skin oils (Wikipedia). De novo biosynthesis of triglycerides is also known as the phosphatidic acid pathway, and it is mainly associated with the liver and adipose tissue. All membrane-localized enzymes are coloured dark green in the image. First, dihydroxyacetone phosphate (or glycerone phosphate) from glycolysis is used by the cytosolic enzyme glycerol-3-phosphate dehydrogenase [NAD(+)] to synthesize sn-glycerol 3-phosphate. Second, the mitochondrial outer membrane enzyme glycerol-3-phosphate acyltransferase esterifies an acyl-group to the sn-1 position of sn-glycerol 3-phosphate to form 1-acyl-sn-glycerol 3-phosphate (lysophosphatidic acid or LPA). The next three steps are localized to the endoplasmic reticulum membrane. The enzyme 1-acyl-sn-glycerol-3-phosphate acyltransferase converts LPA into phosphatidic acid (1,2-diacyl-sn-glycerol 3-phosphate) by esterifying an acyl-group to the sn-2 position of the glycerol backbone. Next, magnesium-dependent phosphatidate phosphatase catalyzes the conversion of phosphatidic acid into diacylglycerol. Last, the enzyme diacylglycerol O-acyltransferase synthesizes triacylglycerol from diacylglycerol and a fatty acyl-CoA.

Pathway: De Novo Triacylglycerol Biosynthesis TG(19:0/i-22:0/16:0) (SMP0105343, PW106384)